Gut microbiome atlas model msp_0555: Reactions with no subsystem (part 3 of 3)
Organism: [Subdoligranulum] sp. CAG:314 & CIM:MAG 76 (metagenomic species pangenome msp_0555)
510 reactions.

- S-Adenosyl-L-methionine + DNA adenine → S-Adenosyl-homocysteine + H+ + DNA 6-methylaminopurine in the cytosol. rxn06285 (EC 2.1.1.72), no gene assigned.
- S-Adenosyl-L-methionine + DNA cytosine → S-Adenosyl-homocysteine + H+ + DNA N4-methylcytosine in the cytosol. S-Adenosyl-L-methionine:DNA-cytosine N-methyltransferase (EC 2.1.1.113), no gene assigned.
- tRNA uridine → tRNA pseudouridine in the cytosol. tRNA-uridine uracilmutase (EC 5.4.99.12), no gene assigned.
- H2O + alpha-L-Fucoside → Alcohol + L-Fucose in the cytosol. alpha-L-fucoside fucohydrolase (EC 3.2.1.51), no gene assigned.
- (R)-3-Hydroxyacyl-CoA ⇌ H2O + cis-2,3-Dehydroacyl-CoA in the cytosol. (3R)-3-Hydroxyacyl-CoA hydro-lyase (EC 4.2.1.17), no gene assigned.
- H2O + ADP-D-ribosyl-[dinitrogen reductase] ⇌ ADP-D-ribose + [Dinitrogen reductase] in the cytosol. ADP-D-ribosyl-[dinitrogen reductase] ADPribosylhydrolase (EC 3.2.2.24), no gene assigned.
- H2O + GM3 → Neu5Ac + LacCer in the cytosol. rxn06394 (EC 3.2.1.18), no gene assigned.
- Base Q + tRNA guanine → H+ + Guanine + tRNA queuine in the cytosol. tRNA-guanine:queuine tRNA-ribosyltransferase (EC 2.4.2.29), no gene assigned.
- H2O + Monoamide of a dicarboxylic acid → NH3 + Dicarboxylate in the cytosol. Monoamide of a dicarboxylic acid amidohydrolase (EC 3.5.1.3), no gene assigned.
- H2O + Monocarboxylic acid amide → NH3 + Carboxylic acid in the cytosol. Monocarboxylic acid amide amidohydrolase (EC 3.5.1.4), no gene assigned.
- NAD + Protein dithiol → NADH + H+ + Protein disulfide in the cytosol. NADH:protein-disulfide oxidoreductase (EC 1.8.1.8), no gene assigned.
- NADP + Protein dithiol ⇌ NADPH + H+ + Protein disulfide in the cytosol. NADPH:protein-disulfide oxidoreductase (EC 1.8.1.8), no gene assigned.
- H2O + S-(2-Hydroxyacyl)glutathione → GSH + 2-Hydroxy carboxylate in the cytosol. S-(2-Hydroxyacyl)glutathione hydrolase (EC 3.1.2.6), no gene assigned.
- H2O + N-Substituted aminoacyl-tRNA → H+ + tRNA + N-Substituted amino acid in the cytosol. Aminoacyl-tRNA aminoacylhydrolase (EC 3.1.1.29), no gene assigned.
- H2O + DGDG → Galactose + MGDG in the cytosol. Digalactosyl-diacylglycerol galactohydrolase (EC 3.2.1.22), no gene assigned.
- H2O + GD1a → Neu5Ac + GM1 in the cytosol. rxn06760 (EC 3.2.1.18), no gene assigned.
- H2O + GM1 → Galactose + GM2 in the cytosol. D-Galactosyl-N-acetyl-D-galactosaminyl-(N-acetylneuraminyl)-D- (EC 3.2.1.23), no gene assigned.
- H2O + GM2 → Neu5Ac + GA2 in the cytosol. rxn06752 (EC 3.2.1.18), no gene assigned.
- H2O + Cyanoglycoside → D-Glucose + Cyanohydrin in the cytosol. Cyanoglycoside glucohydrolase (EC 3.2.1.21), no gene assigned.
- cis-3-Chloro-2-propene-1-ol → 2 H+ + cis-3-Chloroallyl aldehyde in the cytosol. rxn06889 (EC 1.1.1.1), no gene assigned.
- H2O + H+ + N-Carbamoyl-L-amino acid ⇌ CO2 + NH3 + L-Amino acid in the cytosol. N-carbamoyl-L-amino acid amidohydrolase (EC 3.5.1.87), no gene assigned.
- H2O + Amide → NH3 + Carboxylic acid in the cytosol. rxn07056 (EC 3.5.1.1, 3.5.1.2, 3.5.1.3, 3.5.1.4, 3.5.1.5, 3.5.1.6, 3.5.1.12, 3.5.1.19, 3.5.1.20, 3.5.1.29, 3.5.1.30, 3.5.1.35, 3.5.1.38, 3.5.1.42, 3.5.1.43, 3.5.1.44), no gene assigned.
- NH3 + Amide → H2O + H+ + Amidines in the cytosol. rxn07059 (EC 3.5.3.5, 3.5.3.6, 3.5.3.9, 3.5.3.12, 3.5.3.13), no gene assigned.
- UDPglucuronate + N-Acetyl-beta-D-galactosaminyl-(1->4)-beta-D- glucuronosylproteoglycan ⇌ UDP + beta-D-Glucuronosyl-(1->3)-N-acetyl-beta-D-galactosaminyl-(1->4)- beta-D-glucuronosylproteoglycan in the cytosol. alpha-D-glucuronate:N-acetyl-beta-D-galactosaminyl-(1->4)-beta-D- (EC 2.4.1.226), no gene assigned.
- H2O + (9S,10S)-10-Hydroxy-9-(phosphonooxy)octadecanoate → Phosphate + H+ + (9S,10S)-9,10-Dihydroxyoctadecanoate in the cytosol. (9S,10S)-10-hydroxy-9-(phosphonooxy)octadecanoate phosphohydrolase (EC 3.1.3.76), no gene assigned.
- 2 GTP ⇌ 2 PPi + cdiGMP in the cytosol. rxn07846 (EC 4.6.1.-), no gene assigned.
- NADPH + H+ + Acetoacetyl-ACP → NADP + (R)-3-Hydroxyacyl-[acyl-carrier protein] in the cytosol. 3-oxoacyl-[acyl-carrier-protein] reductase (n-C4:0) (EC 1.1.1.100), no gene assigned.
- H+ + Malonyl-acyl-carrierprotein- + cis-dec-3-enoyl-[acyl-carrier protein] → CO2 + ACP + 3-oxo-cis-dodec-5-enoyl-[acyl-carrier protein] in the cytosol. 3-oxoacyl-[acyl-carrier-protein] synthase (n-C12:1) (EC 2.3.1.41), no gene assigned.
- NADPH + H+ + 3-oxo-cis-dodec-5-enoyl-[acyl-carrier protein] → NADP + (R)-3-hydroxy-cis-dodec-5-enoyl-[acyl-carrier protein] in the cytosol. 3-oxoacyl-[acyl-carrier-protein] reductase (n-C12:1) (EC 1.1.1.100), no gene assigned.
- H+ + Malonyl-acyl-carrierprotein- + cis-dodec-5-enoyl-[acyl-carrier protein] → CO2 + ACP + 3-oxo-cis-myristol-7-eoyl-[acyl-carrier protein] in the cytosol. 3-oxoacyl-[acyl-carrier-protein] synthase (n-C14:1) (EC 2.3.1.41), no gene assigned.
- NADPH + H+ + 3-oxo-cis-myristol-7-eoyl-[acyl-carrier protein] → NADP + (R)-3-hydroxy-cis-myristol-7-eoyl-[acyl-carrier protein] in the cytosol. 3-oxoacyl-[acyl-carrier-protein] reductase (n-C14:1) (EC 1.1.1.100), no gene assigned.
- H+ + Malonyl-acyl-carrierprotein- + Tetradecenoyl-ACP → CO2 + ACP + 3-oxo-cis-palm-9-eoyl-[acyl-carrier protein] in the cytosol. 3-oxoacyl-[acyl-carrier-protein] synthase (n-C16:1) (EC 2.3.1.41), no gene assigned.
- NADPH + H+ + 3-oxo-cis-palm-9-eoyl-[acyl-carrier protein] → NADP + (R)-3-hydroxy-cis-palm-9-eoyl-[acyl-carrier protein] in the cytosol. 3-oxoacyl-[acyl-carrier-protein] reductase (n-C16:1) (EC 1.1.1.100), no gene assigned.
- H+ + Malonyl-acyl-carrierprotein- + Palmitoyl-ACP → CO2 + ACP + 3-Oxooctadecanoyl-[acyl-carrier protein] in the cytosol. 3-oxoacyl-[acyl-carrier-protein] synthase (n-C18:0) (EC 2.3.1.41), no gene assigned.
- NADPH + H+ + 3-Oxooctadecanoyl-[acyl-carrier protein] → NADP + R-3-Hydroxyoctadecanoyl-acyl-carrierprotein- in the cytosol. 3-oxoacyl-[acyl-carrier-protein] reductase (n-C18:0) (EC 1.1.1.100), no gene assigned.
- H+ + Malonyl-acyl-carrierprotein- + Hexadecenoyl-ACP → CO2 + ACP + 3-oxo-cis-vacc-11-enoyl-[acyl-carrier protein] in the cytosol. 3-oxoacyl-[acyl-carrier-protein] synthase (n-C18:1) (EC 2.3.1.41), no gene assigned.
- NADPH + H+ + 3-oxo-cis-vacc-11-enoyl-[acyl-carrier protein] → NADP + (R)-3-hydroxy-cis-vacc-11-enoyl-[acyl-carrier protein] in the cytosol. 3-oxoacyl-[acyl-carrier-protein] reductase (n-C18:1) (EC 1.1.1.100), no gene assigned.
- S-Adenosyl-L-methionine + S + Dethiobiotin → L-Methionine + H+ + BIOT + 5'-Deoxyadenosine in the cytosol. Biotin synthase (EC 2.8.1.6), no gene assigned.
- ATP + 1,2-Diacyl-sn-glycerol didodecanoyl → ADP + 1,2-didodecanoyl-sn-glycerol 3-phosphate in the cytosol. diacylglycerol kinase (n-C12:0) (EC 2.7.1.107), no gene assigned.
- ATP + 1,2-Diacyl-sn-glycerol ditetradecanoyl → ADP + 1,2-ditetradecanoyl-sn-glycerol 3-phosphate in the cytosol. diacylglycerol kinase (n-C14:0) (EC 2.7.1.107), no gene assigned.
- ATP + 1,2-Diacyl-sn-glycerol ditetradec-7-enoyl → ADP + 1,2-ditetradec-7-enoyl-sn-glycerol 3-phosphate in the cytosol. diacylglycerol kinase (n-C14:1) (EC 2.7.1.107), no gene assigned.
- ATP + 1,2-Diacyl-sn-glycerol dihexadecanoyl → ADP + 1,2-dihexadecanoyl-sn-glycerol 3-phosphate in the cytosol. diacylglycerol kinase (n-C16:0) (EC 2.7.1.107), no gene assigned.
- ATP + 1,2-Diacyl-sn-glycerol dihexadec-9-enoyl → ADP + 1,2-dihexadec-9-enoyl-sn-glycerol 3-phosphate in the cytosol. diacylglycerol kinase (n-C16:1) (EC 2.7.1.107), no gene assigned.
- ATP + 1,2-Diacyl-sn-glycerol dioctadecanoyl → ADP + 1,2-dioctadecanoyl-sn-glycerol 3-phosphate in the cytosol. diacylglycerol kinase (n-C18:0) (EC 2.7.1.107), no gene assigned.
- ATP + 1,2-Diacyl-sn-glycerol dioctadec-11-enoyl → ADP + 1,2-dioctadec-11-enoyl-sn-glycerol 3-phosphate in the cytosol. diacylglycerol kinase (n-C18:1) (EC 2.7.1.107), no gene assigned.
- H2O + (2E)-Octadecenoyl-CoA → (S)-3-Hydroxyoctadecanoyl-CoA in the cytosol. 3-hydroxyacyl-CoA dehydratase (3-hydroxyoctadecanoyl-CoA) (EC 4.2.1.17), no gene assigned.
- NAD + (S)-3-Hydroxyoctadecanoyl-CoA ⇌ NADH + H+ + 3-Oxostearoyl-CoA in the cytosol. 3-hydroxyacyl-CoA dehydrogenase (3-oxooctadecanoyl-CoA) (EC 1.1.1.35), no gene assigned.
- ATP + CoA + H+ + Decanoate → PPi + AMP + Decanoyl-CoA in the cytosol. fatty-acid-CoA ligase (decanoate transport via vectoral Co-A coupling) (EC 6.2.1.3), no gene assigned.
- ATP + CoA + H+ + Hexanoate → PPi + AMP + Hexanoyl-CoA in the cytosol. fatty-acid-CoA ligase (hexanoate transport via vectoral Co-A coupling) (EC 6.2.1.3), no gene assigned.
- ATP + CoA + H+ + octanoate → PPi + AMP + Octanoyl-CoA in the cytosol. fatty-acid-CoA ligase (octanoate transport via vectoral Co-A coupling) (EC 6.2.1.3), no gene assigned.
- H2O + Glycerophosphoserine → L-Serine + Glycerol-3-phosphate in the cytosol. Glycerophosphodiester phosphodiesterase (Glycerophosphoserine) (EC 3.1.4.46), no gene assigned.
- L-Serine + CDP-diacylglycerol → CMP + phosphatidylserine (Ecoli) in the cytosol. Phosphatidylserine syntase (Ecoli) (EC 2.7.8.8), no gene assigned.
- H+ + phosphatidylserine (Ecoli) → CO2 + Phosphatidylethanolamine (Ecoli) in the cytosol. Phosphatidylserine decarboxylase (Ecoli) (EC 4.1.1.65), no gene assigned.
- H2O + 1-Acyl-sn-glycero-3-phosphoethanolamine dodecanoyl → H+ + Glycerophosphoethanolamine + ddca in the cytosol. Lysophospholipase L1 (2-acylglycerophosphoethanolamine, n-C12:0) (periplasm) (EC 3.1.1.5), no gene assigned.
- H2O + 1-Acyl-sn-glycero-3-phosphoethanolamine tetradecanoyl → H+ + Glycerophosphoethanolamine + Myristic acid in the cytosol. Lysophospholipase L1 (2-acylglycerophosphoethanolamine, n-C14:0) (periplasm) (EC 3.1.1.5), no gene assigned.
- H2O + 1-Acyl-sn-glycero-3-phosphoethanolamine tetradec-7-enoyl → H+ + Glycerophosphoethanolamine + tetradecenoate in the cytosol. Lysophospholipase L1 (2-acylglycerophosphoethanolamine, n-C14:1) (periplasm) (EC 3.1.1.5), no gene assigned.
- H2O + 1-Acyl-sn-glycero-3-phosphoethanolamine hexadecanoyl → H+ + Palmitate + Glycerophosphoethanolamine in the cytosol. Lysophospholipase L1 (2-acylglycerophosphoethanolamine, n-C16:0) (periplasm) (EC 3.1.1.5), no gene assigned.
- H2O + 1-Acyl-sn-glycero-3-phosphoethanolamine hexadec-9-enoyl → H+ + Glycerophosphoethanolamine + hexadecenoate in the cytosol. Lysophospholipase L1 (2-acylglycerophosphoethanolamine, n-C16:1) (periplasm) (EC 3.1.1.5), no gene assigned.
- H2O + H+ + L-2-Lysophosphatidylethanolamine → Glycerophosphoethanolamine + ocdca in the cytosol. Lysophospholipase L1 (2-acylglycerophosphoethanolamine, n-C18:0) (periplasm) (EC 3.1.1.5), no gene assigned.
- H2O + L-2-Lysophosphatidylethanolamine → H+ + Glycerophosphoethanolamine + octadecenoate in the cytosol. Lysophospholipase L1 (2-acylglycerophosphoethanolamine, n-C18:1) (periplasm) (EC 3.1.1.5), no gene assigned.
- H2O + 1-Acyl-sn-glycero-3-phosphoglycerol dodecanoyl → H+ + ddca + Glycerophosphoglycerol in the cytosol. Lysophospholipase L1 (2-acylglycerophosphoglycerol, n-C12:0) (periplasm) (EC 3.1.1.5), no gene assigned.
- H2O + Glycerophosphoglycerol → Glycerol-3-phosphate + Glycerol in the cytosol. Glycerophosphodiester phosphodiesterase (Glycerophosphoglycerol) (EC 3.1.4.46), no gene assigned.
- H2O + 1-Acyl-sn-glycero-3-phosphoglycerol tetradecanoyl → H+ + Glycerophosphoglycerol + Myristic acid in the cytosol. Lysophospholipase L1 (2-acylglycerophosphoglycerol, n-C14:0) (periplasm) (EC 3.1.1.5), no gene assigned.
- H2O + 1-Acyl-sn-glycero-3-phosphoglycerol tetradec-7-enoyl → H+ + Glycerophosphoglycerol + tetradecenoate in the cytosol. Lysophospholipase L1 (2-acylglycerophosphoglycerol, n-C14:1) (periplasm) (EC 3.1.1.5), no gene assigned.
- H2O + 1-Acyl-sn-glycero-3-phosphoglycerol hexadecanoyl → H+ + Palmitate + Glycerophosphoglycerol in the cytosol. Lysophospholipase L1 (2-acylglycerophosphoglycerol, n-C16:0) (periplasm) (EC 3.1.1.5), no gene assigned.
- H2O + 1-Acyl-sn-glycero-3-phosphoglycerol hexadec-9-enoyl → H+ + Glycerophosphoglycerol + hexadecenoate in the cytosol. Lysophospholipase L1 (2-acylglycerophosphoglycerol, n-C16:1) (periplasm) (EC 3.1.1.5), no gene assigned.
- H2O + 1-Acyl-sn-glycero-3-phosphoglycerol octadecanoyl → H+ + ocdca + Glycerophosphoglycerol in the cytosol. Lysophospholipase L1 (2-acylglycerophosphoglycerol, n-C18:0) (periplasm) (EC 3.1.1.5), no gene assigned.
- H2O + 1-Acyl-sn-glycero-3-phosphoglycerol octadec-11-enoyl → H+ + Glycerophosphoglycerol + octadecenoate in the cytosol. Lysophospholipase L1 (2-acylglycerophosphoglycerol, n-C18:1) (periplasm) (EC 3.1.1.5), no gene assigned.
- H2O + 2-dodecanoyl-sn-glycerol 3-phosphate → H+ + Glycerol-3-phosphate + ddca in the cytosol. Lysophospholipase L2 (2-acylglycerophosphotidate, n-C12:0) (EC 3.1.1.5), no gene assigned.
- H2O + 2-tetradecanoyl-sn-glycerol 3-phosphate → H+ + Glycerol-3-phosphate + Myristic acid in the cytosol. Lysophospholipase L2 (2-acylglycerophosphotidate, n-C14:0) (EC 3.1.1.5), no gene assigned.
- H2O + 2-tetradec-7-enoyl-sn-glycerol 3-phosphate → H+ + Glycerol-3-phosphate + tetradecenoate in the cytosol. Lysophospholipase L2 (2-acylglycerophosphotidate, n-C14:1) (EC 3.1.1.5), no gene assigned.
- H2O + 2-hexadecanoyl-sn-glycerol 3-phosphate → H+ + Glycerol-3-phosphate + Palmitate in the cytosol. Lysophospholipase L2 (2-acylglycerophosphotidate, n-C16:0) (EC 3.1.1.5), no gene assigned.
- H2O + 2-hexadec-9-enoyl-sn-glycerol 3-phosphate → H+ + Glycerol-3-phosphate + hexadecenoate in the cytosol. Lysophospholipase L2 (2-acylglycerophosphotidate, n-C16:1) (EC 3.1.1.5), no gene assigned.
- H2O + 2-octadecanoyl-sn-glycerol 3-phosphate → H+ + Glycerol-3-phosphate + ocdca in the cytosol. Lysophospholipase L2 (2-acylglycerophosphotidate, n-C18:0) (EC 3.1.1.5), no gene assigned.
- H2O + 2-octadec-11-enoyl-sn-glycerol 3-phosphate → H+ + Glycerol-3-phosphate + octadecenoate in the cytosol. Lysophospholipase L2 (2-acylglycerophosphotidate, n-C18:1) (EC 3.1.1.5), no gene assigned.
- H2O + 2-Acyl-sn-glycero-3-phosphoethanolamine dodecanoyl → H+ + Glycerophosphoethanolamine + ddca in the cytosol. Lysophospholipase L2 (2-acylglycerophosphoethanolamine, n-C12:0) (EC 3.1.1.5), no gene assigned.
- H2O + 2-Acyl-sn-glycero-3-phosphoethanolamine tetradecanoyl → H+ + Glycerophosphoethanolamine + Myristic acid in the cytosol. Lysophospholipase L2 (2-acylglycerophosphoethanolamine, n-C14:0) (EC 3.1.1.5), no gene assigned.
- H2O + 2-Acyl-sn-glycero-3-phosphoethanolamine tetradec-7-enoyl → H+ + Glycerophosphoethanolamine + tetradecenoate in the cytosol. Lysophospholipase L2 (2-acylglycerophosphoethanolamine, n-C14:1) (EC 3.1.1.5), no gene assigned.
- H2O + 2-Acyl-sn-glycero-3-phosphoethanolamine (n-C16:0) → H+ + Palmitate + Glycerophosphoethanolamine in the cytosol. Lysophospholipase L2 (2-acylglycerophosphoethanolamine, n-C16:0) (EC 3.1.1.5), no gene assigned.
- H2O + 2-Acyl-sn-glycero-3-phosphoethanolamine hexadec-9-enoyl → H+ + Glycerophosphoethanolamine + hexadecenoate in the cytosol. Lysophospholipase L2 (2-acylglycerophosphoethanolamine, n-C16:1) (EC 3.1.1.5), no gene assigned.
- H2O + 2-Acyl-sn-glycero-3-phosphoethanolamine (n-C18:0) → H+ + Glycerophosphoethanolamine + ocdca in the cytosol. Lysophospholipase L2 (2-acylglycerophosphoethanolamine, n-C18:0) (EC 3.1.1.5), no gene assigned.
- H2O + 2-Acyl-sn-glycero-3-phosphoethanolamine octadec-11-enoyl → H+ + Glycerophosphoethanolamine + octadecenoate in the cytosol. Lysophospholipase L2 (2-acylglycerophosphoethanolamine, n-C18:1) (EC 3.1.1.5), no gene assigned.
- H2O + 2-Acyl-sn-glycero-3-phosphoglycerol dodecanoyl → H+ + ddca + Glycerophosphoglycerol in the cytosol. Lysophospholipase L2 (2-acylglycerophosphoglycerol, n-C12:0) (EC 3.1.1.5), no gene assigned.
- H2O + 2-Acyl-sn-glycero-3-phosphoglycerol tetradecanoyl → H+ + Glycerophosphoglycerol + Myristic acid in the cytosol. Lysophospholipase L2 (2-acylglycerophosphoglycerol, n-C14:0) (EC 3.1.1.5), no gene assigned.
- H2O + 2-Acyl-sn-glycero-3-phosphoglycerol tetradec-7-enoyl → H+ + Glycerophosphoglycerol + tetradecenoate in the cytosol. Lysophospholipase L2 (2-acylglycerophosphoglycerol, n-C14:1) (EC 3.1.1.5), no gene assigned.
- H2O + 2-Acyl-sn-glycero-3-phosphoglycerol hexadecanoyl → H+ + Palmitate + Glycerophosphoglycerol in the cytosol. Lysophospholipase L2 (2-acylglycerophosphoglycerol, n-C16:0) (EC 3.1.1.5), no gene assigned.
- H2O + 2-Acyl-sn-glycero-3-phosphoglycerol hexadec-9-enoyl → H+ + Glycerophosphoglycerol + hexadecenoate in the cytosol. Lysophospholipase L2 (2-acylglycerophosphoglycerol, n-C16:1) (EC 3.1.1.5), no gene assigned.
- H2O + 2-Acyl-sn-glycero-3-phosphoglycerol octadecanoyl → H+ + ocdca + Glycerophosphoglycerol in the cytosol. Lysophospholipase L2 (2-acylglycerophosphoglycerol, n-C18:0) (EC 3.1.1.5), no gene assigned.
- H2O + 2-Acyl-sn-glycero-3-phosphoglycerol octadec-11-enoyl → H+ + Glycerophosphoglycerol + octadecenoate in the cytosol. Lysophospholipase L2 (2-acylglycerophosphoglycerol, n-C18:1) (EC 3.1.1.5), no gene assigned.
- ATP + L-Lysine + H+ + tRNA(Lys) → PPi + AMP + L-Lysine-tRNA (Lys) in the cytosol. Lysyl-tRNA synthetase (EC 6.1.1.6), no gene assigned.
- H2O + two disacharide linked murein units, pentapeptide crosslinked tetrapeptide (A2pm->D-ala) (middle of chain) ⇌ Ala-Ala + two disacharide linked murein units, tripeptide crosslinked tetrapeptide (A2pm->D-ala) (middle of chain) in the cytosol. murein L,D-carboxypeptidase (murein5px4p) (periplasm) (EC 3.4.17.13), no gene assigned.
- H2O + two linked disacharide pentapeptide murein units (uncrosslinked, middle of chain) ⇌ Ala-Ala + two linked disacharide pentapeptide and tripeptide murein units (uncrosslinked, middle of chain) in the cytosol. murein L,D-carboxypeptidase (murein5p5p) (periplasm) (EC 3.4.17.13), no gene assigned.
- H2O + two disacharide linked murein units, pentapeptide corsslinked tripeptide (A2pm->A2pm) (middle of chain) ⇌ Ala-Ala + two disacharide linked murein units, tripeptide crosslinked tripeptide (A2pm->A2pm) (middle of chain) in the cytosol. murein L,D-carboxypeptidase (murein5px3p) (periplasm) (EC 3.4.17.13), no gene assigned.
- H2O + dIMP → Phosphate + H+ + Deoxyinosine in the cytosol. 5'-nucleotidase (dIMP) (EC 3.1.3.5), no gene assigned.
- H2O + GTP → H+ + Guanosine + Triphosphate in the cytosol. Nucleoside triphosphate tripolyhydrolase (EC 3.1.5.1), no gene assigned.
- ATP + Phosphate + H+ ⇌ ADP + PPi in the cytosol. polyphosphate kinase (EC 2.7.4.1), no gene assigned.
- H2O + UDP-N-acetylglucosamine → UMP + N-Acetyl-D-glucosamine1-phosphate in the cytosol. UDP-N-acetyl-D-glucosamine pyrophosphohydrolase (periplasm) (EC 3.6.1.45), no gene assigned.
- H2O + UDP-galactose → UMP + D-Galactose 1-phosphate in the cytosol. UDPgalactose pyrophosphohydrolase (EC 3.6.1.45), no gene assigned.
- H2O + UDPglucuronate → UMP + D-Glucuronate 1-phosphate in the cytosol. UDP-D-glucuronate pyrophosphohydrolase (periplasm) (EC 3.6.1.45), no gene assigned.
- NADH + H+ + L-Sorbose → NAD + D-Gulitol in the cytosol. L-sorbitol dehydrogenase (L-sorbose-producing) (EC 1.1.1.14), no gene assigned.
- Amylose ⇌ Glycogen in the cytosol. 1,4-alpha-glucan branching enzyme (EC 2.4.1.18), no gene assigned.
- Phosphate + H+ + Glycogen ⇌ Glucose-1-phosphate + glycogen(n-1) in the cytosol. cpd00155 phosphorylase (EC 2.4.1.1), no gene assigned.
- Phosphate + H+ + branching glycogen ⇌ Glucose-1-phosphate + glycogen(n-1)branch in the cytosol. glycogen phosphorylase (EC 2.4.1.1), no gene assigned.
- ADPglucose + glycogen(n-1) ⇌ ADP + Glycogen in the cytosol. glycogen synthase (ADPGlc) (EC 2.4.1.21), no gene assigned.
- Glycogen ⇌ branching glycogen in the cytosol. 1,4-alpha-glucan branching enzyme (glycogen -> bglycogen) (EC 2.4.1.18), no gene assigned.
- UDP-glucose + glycogen(n-1) ⇌ UDP + Glycogen in the cytosol. glycogen synthase (UDPGlc) (EC 2.4.1.11), no gene assigned.
- NADH + L-Glutamyl 5-phosphate ⇌ NAD + Phosphate + L-Glutamate5-semialdehyde in the cytosol. glutamate-5-semialdehyde dehydrogenase (EC 1.2.1.41), no gene assigned.
- ATP + CoA + H+ + hexacosanoate → PPi + AMP + Hexacosanoyl-CoA in the cytosol. fatty-acid--CoA ligase (n-C26:0), peroxisomal (EC 6.2.1.3), no gene assigned.
- ATP + CoA + H+ + tetracosanoate → PPi + AMP + Lignoceroyl-CoA in the cytosol. fatty-acid--CoA ligase (n-C24:0), peroxisomal (EC 6.2.1.3), no gene assigned.
- ATP + CoA + H+ + octadecynoate → PPi + AMP + Octadecynoyl-CoA in the cytosol. fatty-acid--CoA ligase (octadecynoate) (EC 6.2.1.3), no gene assigned.
- NADH + H+ + 3-Oxohexacosyl-CoA → NAD + (S)-3-Hydroxyhexacosyl-CoA in the cytosol. 3-hydroxyacyl-CoA dehydrogenase (3-oxohexacosyl-CoA), peroxisomal (EC 1.1.1.35), no gene assigned.
- H2O + trans-Hexacos-2-enoyl-CoA ⇌ (S)-3-Hydroxyhexacosyl-CoA in the cytosol. 3-hydroxyacyl-CoA dehydratase (3-hydroxyhexacosyl-CoA), peroxisomal (EC 4.2.1.17), no gene assigned.
- NADH + H+ + Ubiquinone-6 → NAD + Ubiquinol-6 in the cytosol. NADH dehydrogenase, mitochondrial (EC 1.6.99.3), no gene assigned.
- S + Dethiobiotin → 2 H+ + BIOT in the cytosol. biotin synthase (EC 2.8.1.6), no gene assigned.
- AIR → Phosphate + Glycolaldehyde + Toxopyrimidine in the cytosol. 4-amino-5-hydroxymethyl-2-methylpyrimidine synthetase, no gene assigned.
- S-Adenosyl-L-methionine + Cytosine → S-Adenosyl-homocysteine + H+ + 5-Methylcytosine in the cytosol. cytosine 5-methyltransferase (EC 2.1.1.37), no gene assigned.
- 2,3-Dihydroxy-3-methylvalerate → H2O + (R)-2-Oxo-3-methylpentanoate in the cytosol. dihydroxy-acid dehydratase (2,3-dihydroxy-3-methylpentanoate) (EC 4.2.1.9), no gene assigned.
- Starch ⇌ Dextrin in the cytosol. alpha-amylase (EC 3.2.1.1), no gene assigned.
- 2 H2O + Arabinan ⇌ 3 L-Arabinose in the cytosol. alpha-N-arabinofuranosidase (EC 3.2.1.55), no gene assigned.
- H2O + 1,4-beta-D-Xylan ⇌ Xylose in the cytosol. xylan 1,4-beta-xylosidase (EC 3.2.1.37), no gene assigned.
- H2O + CMP + H+ → NH3 + UMP in the cytosol. dCMP deaminase (CMP) (EC 3.5.4.12), no gene assigned.
- NAD + GTP → NADP + GDP in the cytosol. NAD kinase (GTP) (EC 2.7.1.23), no gene assigned.
- NAD + dGTP → NADP + dGDP in the cytosol. NAD kinase (dGTP) (EC 2.7.1.23), no gene assigned.
- NAD + TTP → NADP + dTDP in the cytosol. NAD kinase (dTTP) (EC 2.7.1.23), no gene assigned.
- H2O + ATP + Cbl ⇌ Phosphate + PPi + Calomide in the cytosol. cob(I)alamin adenosyltransferase (EC 2.5.1.17), no gene assigned.
- 45 CDPglycerol + N-Acetyl-beta-D-mannosaminyl-1,4-N-acetyl-D- glucosaminyldiphosphoundecaprenol → 45 CMP + Prenol-45n teichoic acid in the cytosol. CDP-glycerol:poly(glycerophosphate) glycerophosphotransferase (EC 2.7.8.12), no gene assigned.
- Prenol-45n teichoic acid + Peptidoglycan polymer (n-1 subunits) → Undecaprenylphosphate + glycerol teichoic acid (n=45), linked, unsubstituted in the cytosol. Teichoic acid (unsubstituted) export (EC 3.6.3.40), no gene assigned.
- Prenol-45n teichoic acid-alanine substituted + Peptidoglycan polymer (n-1 subunits) → Undecaprenylphosphate + glycerol teichoic acid (n=45), linked, D-ala substituted in the cytosol. Teichoic acid (D-alanine substituted) export (EC 3.6.3.40), no gene assigned.
- CO2 + Diisoheptadecanoylphosphatidylethanolamine → 2 H+ + Diisoheptadecanoylphosphatidylserine in the cytosol. isoheptadecanoyl-phosphatidylserine decarboxylase (EC 4.1.1.65), no gene assigned.
- CO2 + Dianteisoheptadecanoylphosphatidylethanolamine → 2 H+ + Dianteisoheptadecanoylphosphatidylserine in the cytosol. anteisoheptadecanoyl-phosphatidylserine decarboxylase (EC 4.1.1.65), no gene assigned.
- CO2 + Diisotetradecanoylphosphatidylethanolamine → 2 H+ + Diisotetradecanoylphosphatidylserine in the cytosol. isotetradecanoyl-phosphatidylserine decarboxylase (EC 4.1.1.65), no gene assigned.
- CO2 + Diisopentadecanoylphosphatidylethanolamine → 2 H+ + Diisopentadecanoylphosphatidylserine in the cytosol. isopentadecanoyl-phosphatidylserine decarboxylase (EC 4.1.1.65), no gene assigned.
- CO2 + Dianteisopentadecanoylphosphatidylethanolamine → 2 H+ + Dianteisopentadecanoylphosphatidylserine in the cytosol. anteisopentadecanoyl-phosphatidylserine decarboxylase (EC 4.1.1.65), no gene assigned.
- CO2 + Diisohexadecanoylphosphatidylethanolamine → 2 H+ + Diisohexadecanoylphosphatidylserine in the cytosol. isohexadecanoyl-phosphatidylserine decarboxylase (EC 4.1.1.65), no gene assigned.
- ATP + 1,2-Diisoheptadecanoyl-sn-glycerol → ADP + 1,2-diisoheptadecanoyl-sn-glycerol 3-phosphate in the cytosol. isoheptadecanoyl-Diacylglycerol kinase (EC 2.7.1.107), no gene assigned.
- ATP + 1,2-Dianteisoheptadecanoyl-sn-glycerol → ADP + 1,2-dianteisoheptadecanoyl-sn-glycerol 3-phosphate in the cytosol. anteisoheptadecanoyl-Diacylglycerol kinase (EC 2.7.1.107), no gene assigned.
- ATP + 1,2-Diisotetradecanoyl-sn-glycerol → ADP + 1,2-diisotetradecanoyl-sn-glycerol 3-phosphate in the cytosol. isotetradecanoyl-Diacylglycerol kinase (EC 2.7.1.107), no gene assigned.
- ATP + 1,2-Diisopentadecanoyl-sn-glycerol → ADP + 1,2-diisopentadecanoyl-sn-glycerol 3-phosphate in the cytosol. isopentadecanoyl-Diacylglycerol kinase (EC 2.7.1.107), no gene assigned.
- ATP + 1,2-Dianteisopentadecanoyl-sn-glycerol → ADP + 1,2-dianteisopentadecanoyl-sn-glycerol 3-phosphate in the cytosol. anteisopentadecanoyl-Diacylglycerol kinase (EC 2.7.1.107), no gene assigned.
- ATP + 1,2-Diisohexadecanoyl-sn-glycerol → ADP + 1,2-diisohexadecanoyl-sn-glycerol 3-phosphate in the cytosol. isohexadecanoyl-Diacylglycerol kinase (EC 2.7.1.107), no gene assigned.
- 24 CDPglycerol + Diglucosyl-1,2 dipalmitoylglycerol → 24 CMP + Palmitoyllipoteichoic acid (n=24), linked, unsubstituted in the cytosol. palmitoyl-lipoteichoic acid synthesis (n=24), linked, unsubstituted (EC 2.7.8.12), no gene assigned.
- 24 CDPglycerol + Diglucosyl-1,2 dimyristoylglycerol → 24 CMP + Myristoyllipoteichoic acid (n=24), linked, unsubstituted in the cytosol. myristoyl-lipoteichoic acid synthesis (n=24), linked, unsubstituted (EC 2.7.8.12), no gene assigned.
- 24 CDPglycerol + Diglucosyl-1,2 distearoylglycerol → 24 CMP + Stearoyllipoteichoic acid (n=24), linked, unsubstituted in the cytosol. stearoyl-lipoteichoic acid synthesis (n=24), linked, unsubstituted (EC 2.7.8.12), no gene assigned.
- 24 CDPglycerol + Diglucosyl-1,2 diisoheptadecanoylglycerol → 24 CMP + Isoheptadecanoyllipoteichoic acid (n=24), linked, unsubstituted in the cytosol. isoheptadecanoyl-lipoteichoic acid synthesis (n=24), linked, unsubstituted (EC 2.7.8.12), no gene assigned.
- 24 CDPglycerol + Diglucosyl-1,2 dianteisoheptadecanoylglycerol → 24 CMP + Anteisoheptadecanoyllipoteichoic acid (n=24), linked, unsubstituted in the cytosol. anteisoheptadecanoyl-lipoteichoic acid synthesis (n=24), linked, unsubstituted (EC 2.7.8.12), no gene assigned.
- 24 CDPglycerol + Diglucosyl-1,2 diisotetradecanoylglycerol → 24 CMP + Isotetradecanoyllipoteichoic acid (n=24), linked, unsubstituted in the cytosol. isotetradecanoyl-lipoteichoic acid synthesis (n=24), linked, unsubstituted (EC 2.7.8.12), no gene assigned.
- 24 CDPglycerol + Diglucosyl-1,2 diisopentadecanoylglycerol → 24 CMP + Isopentadecanoyllipoteichoic acid (n=24), linked, unsubstituted in the cytosol. isopentadecanoyl-lipoteichoic acid synthesis (n=24), linked, unsubstituted (EC 2.7.8.12), no gene assigned.
- 24 CDPglycerol + Diglucosyl-1,2 dianteisopentadecanoylglycerol → 24 CMP + Anteisopentadecanoyllipoteichoic acid (n=24), linked, unsubstituted in the cytosol. anteisopentadecanoyl-lipoteichoic acid synthesis (n=24), linked, unsubstituted (EC 2.7.8.12), no gene assigned.
- 24 CDPglycerol + Diglucosyl-1,2 diisohexadecanoylglycerol → 24 CMP + Isohexadecanoyllipoteichoic acid (n=24), linked, unsubstituted in the cytosol. isohexadecanoyl-lipoteichoic acid synthesis (n=24), linked, unsubstituted (EC 2.7.8.12), no gene assigned.
- S-Adenosyl-L-methionine + tRNA uridine → S-Adenosyl-homocysteine + H+ + tRNA containing thymine in the cytosol. S-Adenosyl-L-methionine:tRNA (uracil-5-)-methyltransferase (EC 2.1.1.35), no gene assigned.
- S-Adenosyl-L-methionine + tRNA guanine → S-Adenosyl-homocysteine + H+ + tRNA containing N1-methylguanine in the cytosol. S-Adenosyl-L-methionine:tRNA (guanine-N1-)-methyltransferase (EC 2.1.1.31), no gene assigned.
- S-Adenosyl-L-methionine + tRNA guanine → S-Adenosyl-homocysteine + tRNA containing N7-methylguanine in the cytosol. S-Adenosyl-L-methionine:tRNA (guanine-N7-)-methyltransferase (EC 2.1.1.33), no gene assigned.
- H2O + Penicillin G → H+ + Benzylpenicilloic acid in the cytosol. rxn11599 (EC 3.5.2.6), no gene assigned.
- NAD + 4-(Phosphonooxy)-threonine ⇌ NADH + CO2 + 3-Amino-2-oxopropyl phosphate in the cytosol. 4-(phosphonooxy)threonine:NAD oxidoreductase (EC 1.1.1.262), no gene assigned.
- S-Adenosyl-L-methionine + tRNA UpsiC → S-Adenosyl-homocysteine + H+ + tRNA TpsiC in the cytosol. S-Adenosyl-L-methionine:tRNA (uracil-5-)-methyltransferase (EC 2.1.1.35), no gene assigned.
- Fe2+ + Protoporphyrin ⇌ Heme + 2 H+ in the cytosol. ferrochelatase, no gene assigned.
- PPi + AICAR ⇌ PRPP + C04051 in the cytosol. adenine phosphoribosyltransferase (EC 2.4.2.7), no gene assigned.
- H2O + Gly-Cys → Glycine + L-Cysteine in the cytosol. Gly-Cys aminopeptidase (EC 3.4.11.2), no gene assigned.
- H2O + Gly-Leu → Glycine + L-Leucine in the cytosol. Gly-Leu aminopeptidase (EC 3.4.11.2), no gene assigned.
- H2O + Gly-Phe → Glycine + L-Phenylalanine in the cytosol. Gly-Phe aminopeptidase (EC 3.4.11.2), no gene assigned.
- H2O + Gly-Tyr → Glycine + L-Tyrosine in the cytosol. Gly-Try aminopeptidase (EC 3.4.11.2), no gene assigned.
- H2O + Crotonyl-CoA ⇌ 3-Hydroxybutyryl-CoA in the cytosol. 3-Hydroxybutyryl-CoA-hydratase, no gene assigned.
- NAD + 3-Hydroxybutyryl-CoA ⇌ NADH + H+ + Acetoacetyl-CoA in the cytosol. 3-Hydroxybutyryl-CoA-reductase, no gene assigned.
- NADP + H+ + ferrodoxin (reduced form 4:2) ⇌ NADPH + ferrodoxin (oxidized form 4:2) in the cytosol. ferredoxin-NADP reductase (EC 1.18.1.2), no gene assigned.
- NADH + H+ + methylmenaquinone 7 → NAD + methymenaquinol 7 in the cytosol. NADH dehydrogenase (methylmenaquinone7 & no proton) (EC 1.6.99.3), no gene assigned.
- 2 Undecaprenyl-diphospho-N-acetylmuramoyl--N-acetylglucosamine-L-ala-D-glu-meso-2-6-diaminopimeloyl-D-ala-D-ala → 2 H+ + 2 Bactoprenyl diphosphate + two linked disacharide pentapeptide murein units (uncrosslinked, middle of chain) in the cytosol. Peptidoglycan subunit synthesis, no gene assigned.
- ATP + tRNA uridine + C15812 ⇌ PPi + AMP + C15811 + tRNA containing s2U in the cytosol. [enzyme]-S-sulfanylcysteine:tRNA-uridine sulfurtransferase(ATP-hydrolysing) (EC 2.8.1.4), no gene assigned.
- AMP + Cytochrome c3+ + Selenite → 2 H+ + Cytochrome c2+ + Adenylylselenate in the cytosol. AMP,sulfite:(acceptor) oxidoreductase (EC 1.8.99.2), no gene assigned.
- 2 Cytochrome c2+ + Adenylylselenate → AMP + 2 Cytochrome c3+ + Selenite in the cytosol. AMP,sulfite:(acceptor) oxidoreductase (EC 1.8.99.2), no gene assigned.
- 2 H+ + 2 Cytochrome c2+ + Nitrate → H2O + Nitrite + 2 Cytochrome c3+ in the cytosol. Nitrite:(acceptor) oxidoreductase (EC 1.7.99.4), no gene assigned.
- ATP + Protein tyrosine → ADP + Protein tyrosine phosphate in the cytosol. ATP:[protein]-L-tyrosine O-phosphotransferase (receptor-type) (EC 2.7.10.1, 2.7.10.2, 2.7.12.1, 2.7.12.2), no gene assigned.
- H2O + Protein tyrosine phosphate → Phosphate + H+ + Protein tyrosine in the cytosol. Protein-tyrosine-phosphate phosphohydrolase (EC 3.1.3.48), no gene assigned.